One subsystem of S1SBMLmodel (Ilchaffurin/Cobrapy_analysis_internship), a genome-scale metabolic model of Homo sapiens: 4 reactions and 4 genes.

1. HISD L-Histidine --> Urocanate + Ammonia, EC 4.3.1.3
   L-Histidine => Ammonia + Urocanate  (cytosol)
   Genes: HAL

2. URCN Urocanate + H2O --> 4-Imidazolone-5-propanoate, EC 4.2.1.49
   H2O + Urocanate => 4-Imidazolone-5-propanoate  (cytosol)
   Genes: UROC1

3. IZPN 4-Imidazolone-5-propanoate + H2O --> N-Formimino-L-glutamate, EC 3.5.2.7
   H2O + 4-Imidazolone-5-propanoate => H + N-Formimino-L-glutamate  (cytosol)
   Genes: AMDHD1

4. GluForTx 5-Formiminotetrahydrofolate + L-Glutamate --> Tetrahydrofolate + N-Formimino-L-glutamate, EC 2.1.2.5
   H + Tetrahydrofolate + N-Formimino-L-glutamate <=> L-Glutamate + 5-Formiminotetrahydrofolate  (cytosol)
   Genes: FTCD

Subsystem: Histidine degradation